Organism: Pseudomonas aeruginosa
Category: Metabolite Pathway / Metabolic
Propagated by homology from SMP0000932

Summary
Glycerol metabolism starts with glycerol is introduced into the cytoplasm through a glycerol channel GlpF Glycerol is then phosphorylated through an ATP mediated glycerol kinase resulting in a Glycerol 3-phosphate. This compound can also be obtained through sn-glycero-3-phosphocholine reacting with water through a glycerophosphoryl diester phosphodiesterase producing a benzyl alcohol, a hydrogen ion and a glycerol 3-phosphate or the campound can be introduced into the cytoplasm through a glycerol-3-phosphate:phosphate antiporter. Glycerol 3-phosphate is then metabolized into a dihydroxyacetone phosphate in both aerobic or anaerobic conditions. In anaerobic conditions the metabolism is done through the reaction of glycerol 3-phosphate with a menaquinone mediated by a glycerol-3-phosphate dehydrogenase protein complex. In aerobic conditions, the metabolism is done through the reaction of glycerol 3-phosphate with ubiquinone mediated by a glycerol-3-phosphate dehydrogenase [NAD(P]+]. Dihydroxyacetone phosphate is then introduced into the fructose metabolism by turning a dihydroxyacetone into an isomer through a triosephosphate isomerase resulting in a D-glyceraldehyde 3-phosphate which in turn reacts with a phosphate through a NAD dependent Glyceraldehyde 3-phosphate dehydrogenase resulting in a glyceric acid 1,3-biphosphate. This compound is desphosphorylated by a phosphoglycerate kinase resulting in a 3-phosphoglyceric acid.This compound in turn can either react with a 2,3-bisphosphoglycerate-independent phosphoglycerate mutase or a 2,3-bisphosphoglycerate-independent phosphoglycerate mutase resulting in a 2-phospho-D-glyceric acid. This compound interacts with an enolase resulting in a phosphoenolpyruvic acid and water. Phosphoenolpyruvic acid can react either through a AMP driven phosphoenoylpyruvate synthase or a ADP driven pyruvate kinase protein complex resulting in a pyruvic acid. Pyruvic acid reacts with CoA through a NAD driven pyruvate dehydrogenase complex resulting in a carbon dioxide and a Acetyl-CoA which gets incorporated into the TCA cycle pathway.

Pathway: Glycerol Metabolism II (SMP0666116)